Citric acid cycle in Escherichia coli RN587 1
Subsystem of AGORA2 Escherichia coli RN587 1, a genome-scale metabolic model of Escherichia coli RN587 1, version 2.01. It holds 25 reactions and 41 genes.

1. aconitase (half-reaction A, Citrate hydro-lyase), EC 4.2.1.3
   Citrate <-> cis-Aconitate + Water  (cytosol)
   Genes: ECRN5871_RS17045 or (ECRN5871_RS03450 and ECRN5871_RS03450)
   MetaNetX MNXR443

2. aconitase (half-reaction B, Isocitrate hydro-lyase), EC 4.2.1.3
   cis-Aconitate + Water <-> Isocitrate  (cytosol)
   Genes: ECRN5871_RS17045 or (ECRN5871_RS03450 and ECRN5871_RS03450)
   MetaNetX MNXR30609

3. isocitrate dehydrogenase NAD irreversible
   Isocitrate + Nicotinamide adenine dinucleotide -> 2-Oxoglutarate + Carbon dioxide + Nicotinamide adenine dinucleotide - reduced  (cytosol)

4. 2-oxoglutarate dehydrogenase, EC 1.2.4.2
   2-Oxoglutarate + proton + Thiamine diphosphate -> 3-Carboxy-1-hydroxypropyl-ThPP + Carbon dioxide  (cytosol)
   Genes: 670899.3.1341_13.peg or 670899.3.1845_13.peg or 670899.3.1846_12.peg or 670899.3.1847_11.peg or 670899.3.630_11.peg or 670899.3.631_12.peg
   MetaNetX MNXR70375

5. 3-Carboxy-1-hydroxypropyl-ThPP:lipoamide, EC 1.2.4.2
   3-Carboxy-1-hydroxypropyl-ThPP + lipoamide <-> S-Succinyldihydrolipoamide + Thiamine diphosphate  (cytosol)
   Genes: 670899.3.1341_13.peg or 670899.3.1845_13.peg or 670899.3.1846_12.peg or 670899.3.1847_11.peg or 670899.3.630_11.peg or 670899.3.631_12.peg
   MetaNetX MNXR79613

6. Isocitrate Dehydrogenase (NADP), EC 1.1.1.42
   Isocitrate + Nicotinamide adenine dinucleotide phosphate -> 2-Oxoglutarate + Carbon dioxide + Nicotinamide adenine dinucleotide phosphate - reduced  (cytosol)
   Genes: 670899.3.4094_7.peg or 670899.3.4152_7.peg

7. Isocitrate lyase, EC 4.1.3.1
   Isocitrate -> glyoxylate + Succinate  (cytosol)
   Genes: 670899.3.1893_41.peg
   MetaNetX MNXR31733

8. succinate dehydrogenase
   Flavin adenine dinucleotide oxidized + Succinate -> Flavin adenine dinucleotide reduced + Fumarate  (cytosol)

9. fumarate reductase, EC 1.3.99.1
   Fumarate + Menaquinol 8 -> Menaquinone 8 + Succinate  (cytosol)
   Genes: 670899.3.1726_24.peg or 670899.3.1727_26.peg
   MetaNetX MNXR26704

10. Malate dehydrogenase (menaquinone 8 as acceptor), EC 1.1.5.4
   L-malate + Menaquinone 8 -> Menaquinol 8 + Oxaloacetate  (cytosol)
   Genes: 670899.3.3761_40.peg
   MetaNetX MNXR26688

11. Malate Dehydrogenase, EC 1.1.1.299, 1.1.1.37
   L-malate + Nicotinamide adenine dinucleotide <-> proton + Nicotinamide adenine dinucleotide - reduced + Oxaloacetate  (cytosol)
   Genes: 670899.3.1841_38.peg or 670899.3.2701_38.peg or 670899.3.2917_38.peg or 670899.3.758_38.peg
   Rhea 21435; KEGG R00342; MetaNetX MNXR101439

12. Oxaloacetate synthase, reversible, EC 2.3.3.1, 2.3.3.3, 4.1.3.7
   Citrate + Coenzyme A + proton <-> Acetyl-CoA + Water + Oxaloacetate  (cytosol)
   Genes: 670899.3.623.peg
   MetaNetX MNXR1298

13. phosphoenolpyruvate carboxykinase, EC 4.1.1.49
   ATP + Oxaloacetate -> ADP + Carbon dioxide + Phosphoenolpyruvate  (cytosol)

14. succinate dehydrogenase (irreversible) (menaquinone8)
   Menaquinone 8 + Succinate -> Fumarate + Menaquinol 8  (cytosol)
   Genes: 670899.3.625_29.peg or 670899.3.626_33.peg

15. fumarate reductase, EC 1.3.99.1
   2-Demethylmenaquinol 8 + Fumarate -> 2-Demethylmenaquinone 8 + Succinate  (cytosol)
   Genes: 670899.3.1726_24.peg or 670899.3.1727_26.peg
   MetaNetX MNXR69006

16. succinate dehydrogenase (irreversible), EC 1.3.5.2
   Ubiquinone-8 + Succinate -> Fumarate + Ubiquinol-8  (cytosol)
   Genes: 670899.3.625_29.peg or 670899.3.626_33.peg
   MetaNetX MNXR69008

17. fumarate reductase, EC 1.3.99.1
   Fumarate + Ubiquinol-8 -> Ubiquinone-8 + Succinate  (cytosol)

18. succinyl-CoA synthetase (ADP-forming), EC 6.2.1.5
   ATP + Coenzyme A + Succinate <-> ADP + hydrogenphosphate + Succinyl-CoA  (cytosol)
   Genes: 670899.3.1843_20.peg or 670899.3.1844_21.peg or 670899.3.632_21.peg or 670899.3.633_20.peg
   MetaNetX MNXR4958

19. succinyl-CoA:enzyme N6-(dihydrolipoyl)lysine S-succinyltransferase, irreversible
   dihydrolipoamide + Succinyl-CoA -> S-Succinyldihydrolipoamide + Coenzyme A  (cytosol)
   Genes: 670899.3.1341_13.peg or 670899.3.1845_13.peg or 670899.3.1846_12.peg or 670899.3.1847_11.peg or 670899.3.630_11.peg or 670899.3.631_12.peg

20. Fumarase, EC 4.2.1.2
   Fumarate + Water <-> L-malate  (cytosol)
   Genes: 670899.3.1741_36.peg or 670899.3.1759_35.peg or 670899.3.4567_36.peg or 670899.3.4568_34.peg
   Rhea 12463; KEGG R01082; MetaNetX MNXR99705

21. (S)-Malate:FAD oxidoreductase, irreversible
   Flavin adenine dinucleotide oxidized + L-malate -> Flavin adenine dinucleotide reduced + Oxaloacetate  (cytosol)
   Genes: ECRN5871_RS05760

22. Malate dehydrogenase (ubiquinone 8 as acceptor), EC 1.1.5.4
   L-malate + Ubiquinone-8 -> Oxaloacetate + Ubiquinol-8  (cytosol)
   Genes: 670899.3.3761_40.peg
   MetaNetX MNXR69427

23. malic enzyme (NAD), EC 1.1.1.38
   L-malate + Nicotinamide adenine dinucleotide -> Carbon dioxide + Nicotinamide adenine dinucleotide - reduced + Pyruvate  (cytosol)
   Genes: ECRN5871_RS02775
   MetaNetX MNXR3470

24. Citrate Lyase, EC 4.1.3.6
   Citrate -> Acetate + Oxaloacetate  (cytosol)
   Genes: ECRN5871_RS20730 or ECRN5871_RS20735 or ECRN5871_RS20725
   Rhea 10763; KEGG R00362; MetaNetX MNXR96731

25. succinate dehyrdogenase, EC 1.3.99.1
   Flavin adenine dinucleotide reduced + Ubiquinone-8 <-> Flavin adenine dinucleotide oxidized + Ubiquinol-8  (cytosol)
   Genes: ((ECRN5871_RS15290 or ECRN5871_RS20295) and (ECRN5871_RS15545 or ECRN5871_RS20300 or ECRN5871_RS15295)) or ECRN5871_RS0123545 or ECRN5871_RS20305
   MetaNetX MNXR84240

Genes: 670899.3.1341_13.peg, 670899.3.1845_13.peg, 670899.3.1846_12.peg, 670899.3.1847_11.peg, 670899.3.630_11.peg, 670899.3.631_12.peg, ECRN5871_RS17045, ECRN5871_RS03450, ECRN5871_RS20730, ECRN5871_RS20735, ECRN5871_RS20725, 670899.3.1726_24.peg, 670899.3.1727_26.peg, 670899.3.1741_36.peg, 670899.3.1759_35.peg, 670899.3.4567_36.peg, 670899.3.4568_34.peg, 670899.3.4094_7.peg, 670899.3.4152_7.peg, 670899.3.1893_41.peg, ECRN5871_RS05760, 670899.3.1841_38.peg, 670899.3.2701_38.peg, 670899.3.2917_38.peg, 670899.3.758_38.peg, 670899.3.3761_40.peg, ECRN5871_RS02775, 670899.3.623.peg, ECRN5871_RS15290, ECRN5871_RS20295, ECRN5871_RS15545, ECRN5871_RS20300, ECRN5871_RS15295, ECRN5871_RS0123545, ECRN5871_RS20305, 670899.3.625_29.peg, 670899.3.626_33.peg, 670899.3.1843_20.peg, 670899.3.1844_21.peg, 670899.3.632_21.peg, 670899.3.633_20.peg